Cofactor and Prosthetic Group Biosynthesis in Persephonella marina EX-H1
Subsystem of KBase model GCF_000021565.1, a genome-scale metabolic model of Persephonella marina EX-H1. It holds 5 reactions and 8 genes.
The model file names no subsystems; reactions are grouped by the subsystem or pathway that their identifiers have in BiGG, VMH, KEGG or MetaCyc, so a group may be only a fragment of its pathway.

1. Biotin synthase, EC 2.8.1.6
   S-Adenosyl-L-methionine + S + Dethiobiotin => L-Methionine + H+ + BIOT + 5'-Deoxyadenosine  (cytosol)
   Genes: PERMA_RS06730

2. 2C-methyl-D-erythritol 2,4 cyclodiphosphate dehydratase
   NADH + H+ + 2-C-methyl-D-erythritol2-4-cyclodiphosphate => H2O + NAD + 1-Hydroxy-2-methyl-2-butenyl 4-diphosphate  (cytosol)
   Genes: PERMA_RS07505

3. thiazole phosphate synthesis
   ATP + L-Tyrosine + L-Cysteine + 1-deoxy-D-xylulose5-phosphate => H2O + CO2 + PPi + AMP + L-Alanine + 2 H+ + 4-Methyl-5--2-phosphoethyl-thiazole + 4-Hydroxy-benzylalcohol  (cytosol)
   Genes: PERMA_RS01070 and PERMA_RS08730 and PERMA_RS09315 and PERMA_RS02900 and PERMA_RS00640 and PERMA_RS05295

4. S-adenosylmethione:2-demethylmenaquinone methyltransferase
   S-Adenosyl-L-methionine + 2-Demethylmenaquinone 8 => S-Adenosyl-homocysteine + H+ + Menaquinone 8  (cytosol)

5. 4-amino-2-methyl-5-phosphomethylpyrimidine synthetase
   H2O + NAD + AIR => NADH + 2 Formate + 4 H+ + 4-Amino-5-phosphomethyl-2-methylpyrimidine  (cytosol)